One subsystem of B_producta (DriesClose/Validation-PaRMMoSaHN), a genome-scale metabolic model of an organism or community that the file does not name: 34 reactions and 6 genes.

reaction | equation | compartment | EC | gene rule | PMID
ATP:NAD+ 2'-phosphotransferase | ATP + NAD => H+ + ADP + NADP | cytosol | 2.7.1.23 | OCPOBL_03615 | -
ATP:NADH 2'-phosphotransferase | ATP + NADH => H+ + ADP + NADPH | cytosol | 2.7.1.86, 2.7.1.96 | OCPOBL_03615 | -
2,5-dioxopentanoate:NADP+ 5-oxidoreductase | H2O + NADP + 2,5-Dioxopentanoate <=> 2 H+ + 2-Oxoglutarate + NADPH | cytosol | 1.2.1.3, 1.1.1.70 | OCPOBL_10960 or OCPOBL_13455 | -
Acetaldehyde:NAD+ oxidoreductase | H2O + NAD + Acetaldehyde => 2 H+ + NADH + Acetate | cytosol | 1.2.1.3, 1.1.1.70 | OCPOBL_10960 or OCPOBL_13455 | -
Acetaldehyde:NADP+ oxidoreductase | H2O + NADP + Acetaldehyde => 2 H+ + NADPH + Acetate | cytosol | 1.2.1.5 | OCPOBL_13455 | -
3-aminopropanal:NAD+ oxidoreductase | 2 H+ + NADH + beta-Alanine <=> H2O + NAD + 3-Aminopropanal | cytosol | 1.2.1.3, 1.1.1.70 | OCPOBL_10960 or OCPOBL_13455 | -
D-Glyceraldehyde:NAD+ oxidoreductase | H2O + NAD + D-Glyceraldehyde => 2 H+ + NADH + Glycerate | cytosol | 1.2.1.3, 1.1.1.70 | OCPOBL_10960 or OCPOBL_13455 | -
4-Aminobutyraldehyde:NAD+ oxidoreductase | H2O + NADP + 4-Aminobutanal => 2 H+ + NADPH + GABA | cytosol | 1.2.1.3, 1.1.1.70 | OCPOBL_10960 or OCPOBL_13455 | -
4-aminobutanal:NAD+ 1-oxidoreductase | H2O + NAD + 4-Aminobutanal => 2 H+ + NADH + GABA | cytosol | 1.2.1.3, 1.1.1.70 | OCPOBL_10960 or OCPOBL_13455 | -
Indole-3-acetaldehyde:NAD+ oxidoreductase | H2O + NAD + Indoleacetaldehyde <=> 2 H+ + NADH + Indoleacetate | cytosol | 1.2.1.3, 1.1.1.70 | OCPOBL_10960 or OCPOBL_13455 | -
2-Propyn-1-al:NAD+ oxidoreductase | H2O + NAD + 2-Propyn-1-al <=> 2 H+ + NADH + Propynoate | cytosol | 1.2.1.3, 1.1.1.70 | OCPOBL_10960 or OCPOBL_13455 | -
D-Glucuronolactone:NAD+ oxidoreductase | 2 H2O + NAD + Glucurone => 3 H+ + NADH + D-Glucarate | cytosol | 1.2.1.3, 1.1.1.70 | OCPOBL_10960 or OCPOBL_13455 | -
4-Trimethylammoniobutanal:NAD+ 1-oxidoreductase | H2O + NAD + 4-Trimethylammoniobutanal <=> 2 H+ + NADH + gamma-butyrobetaine | cytosol | 1.2.1.3, 1.1.1.70 | OCPOBL_10960 or OCPOBL_13455 | -
3,4-Dihydroxyphenylacetaldehyde:NAD+ oxidoreductase | H2O + NAD + Protocatechuatealdehyde <=> 2 H+ + NADH + Homoprotocatechuate | cytosol | 1.2.1.3, 1.1.1.70 | OCPOBL_10960 or OCPOBL_13455 | -
(S)-Methylmalonate semialdehyde:NAD+ oxidoreductase | H2O + NAD + 3-Oxo-2-methylpropanoate <=> 2 H+ + NADH + Methylmalonate | cytosol | 1.2.1.3, 1.1.1.70 | OCPOBL_10960 or OCPOBL_13455 | -
Imidazole acetaldehyde:NAD+ oxidoreductase | H2O + NAD + Imidazole acetaldehyde <=> 2 H+ + NADH + 4-Imidazoleacetate | cytosol | 1.2.1.3, 1.1.1.70 | OCPOBL_10960 or OCPOBL_13455 | -
3alpha,7alpha-Dihydroxy-5beta-cholestan-26-al:NAD+ oxidoreductase | H2O + NAD + 3alpha,7alpha-Dihydroxy-5beta-cholestan-26-al <=> 2 H+ + NADH + 3alpha,7alpha-Dihydroxy-5beta-cholestanate | cytosol | 1.2.1.3, 1.1.1.70 | OCPOBL_10960 or OCPOBL_13455 | -
3,4-Dihydroxymandelaldehyde:NAD+ oxidoreductase | H2O + NAD + 3,4-Dihydroxymandelaldehyde <=> 2 H+ + NADH + Dihydroxymandelic acid | cytosol | 1.2.1.3, 1.1.1.70 | OCPOBL_10960 or OCPOBL_13455 | -
3-Methoxy-4-hydroxyphenylglycolaldehyde:NAD+ oxidoreductase | H2O + NAD + 3-Methoxy-4-hydroxyphenylglycolaldehyde <=> 2 H+ + NADH + Vanillylmandelic acid | cytosol | 1.2.1.3, 1.1.1.70 | OCPOBL_10960 or OCPOBL_13455 | -
5-Hydroxyindoleacetaldehyde:NAD+ oxidoreductase | H2O + NAD + 5-Hydroxyindoleacetaldehyde <=> 2 H+ + NADH + 5-Hydroxyindoleacetate | cytosol | 1.2.1.3, 1.1.1.70 | OCPOBL_10960 or OCPOBL_13455 | -
N4-Acetylaminobutanal:NAD+ oxidoreductase | H2O + NAD + N4-Acetylaminobutanal <=> 2 H+ + NADH + 4-Acetamidobutanoate | cytosol | 1.2.1.3, 1.1.1.70 | OCPOBL_10960 or OCPOBL_13455 | -
6-Oxohexanoate:NADP oxidoreductase | H2O + NADP + 6-Oxohexanoate <=> 2 H+ + NADPH + Adipate | cytosol | 1.2.1.4 | OCPOBL_13455 | -
Chloroacetaldehyde:NAD+ oxidoreductase | H2O + NAD + 2-Chloroethanal <=> 2 H+ + NADH + Chloroacetic acid | cytosol | 1.2.1.3, 1.1.1.70 | OCPOBL_10960 or OCPOBL_13455 | -
Aldehyde:NAD+ oxidoreductase | H2O + NAD + Perillaldehyde <=> 2 H+ + NADH + Perillic acid | cytosol | 1.2.1.3, 1.1.1.70 | OCPOBL_10960 or OCPOBL_13455 | -
NADH:ubiquinone oxidoreductase | H+ + NADH + Q => NAD + QH2 | cytosol | 1.6.5.9 | (OCPOBL_04045 or OCPOBL_04300) and OCPOBL_06230 | -
1-octanal dehydrogenase (NAD+) | H2O + NAD + octanal <=> 2 H+ + NADH + octanoate | cytosol | 1.2.1.3, 1.1.1.70 | OCPOBL_10960 or OCPOBL_13455 | -
fatty aldehyde dehydrogenase | H2O + NAD + 1-Octanal <=> 2 H+ + NADH + octanoate | cytosol | 1.2.1.3, 1.1.1.70 | OCPOBL_10960 or OCPOBL_13455 | -
NAD kinase (GTP) | NAD + GTP => H+ + NADP + GDP | cytosol | 2.7.1.23 | OCPOBL_03615 | -
NAD kinase (dATP) | NAD + dATP => H+ + NADP + dADP | cytosol | 2.7.1.23 | OCPOBL_03615 | -
NAD kinase (dGTP) | NAD + dGTP => H+ + NADP + dGDP | cytosol | 2.7.1.23 | OCPOBL_03615 | -
NAD kinase (dCTP) | NAD + dCTP => H+ + NADP + dCDP | cytosol | 2.7.1.23 | OCPOBL_03615 | -
NAD kinase (dTTP) | NAD + TTP => H+ + NADP + dTDP | cytosol | 2.7.1.23 | OCPOBL_03615 | -
3-Butyn-1-al:NAD+ oxidoreductase | H2O + NAD + 3-Butyn-1-al <=> 2 H+ + NADH + 3-Butynoate | cytosol | 1.2.1.3, 1.1.1.70 | OCPOBL_10960 or OCPOBL_13455 | -
DPNH-coenzyme Q reductase | H+ + NADH + Ubiquinone-8 => NAD + Ubiquinol-8 | cytosol | 1.6.5.9 | (OCPOBL_04045 or OCPOBL_04300) and OCPOBL_06230 | -

Subsystem: mitochondrial NADPH production (yeast)